EMBL GEMs Bacillus massilioanorexius AP8: Valine, leucine and isoleucine degradation
Organism: Bacillus massilioanorexius AP8
7 reactions and 8 genes.
The model file names no subsystems; reactions are grouped by the subsystem or pathway that their identifiers have in BiGG, VMH, KEGG or MetaCyc, so a group may be only a fragment of its pathway.

reaction | equation | compartment | EC | gene rule | PMID
ECOAH12: 3-hydroxyacyl-CoA dehydratase (3-hydroxyisobutyryl-CoA) (mitochondria) | H2O + 2-Methylprop-2-enoyl-CoA → (S)-3-Hydroxyisobutyryl-CoA | cytosol | 4.2.1.17 | - | -
ECOAH9ir: 2 Methylprop 2 enoyl CoA  2 Methylbut 2 enoyl CoA | H2O + Trans-2-Methylbut-2-enoyl-CoA ⇌ (S)-3-Hydroxy-2-methylbutyryl-CoA | cytosol | 4.2.1.17 | WP_019241415.1 or WP_019242846.1 | -
HACD9: 3 hydroxyacyl CoA dehydrogenase  2 Methylacetoacetyl CoA | NAD+ + (S)-3-Hydroxy-2-methylbutyryl-CoA ⇌ H+ + NADH + 2-Methyl-3-acetoacetyl-CoA | cytosol | 1.1.1.35 | WP_087960635.1 | -
MACCOAT: 2-Methylacetyl-CoA thiolase | CoA + 2-Methyl-3-acetoacetyl-CoA → Acetyl-CoA + Propanoyl-CoA | cytosol | 2.3.1.9 | WP_019243830.1 | -
OIVD1r: 2-oxoisovalerate dehydrogenase (acylating; 4-methyl-2-oxopentaoate) | 4-Methyl-2-oxopentanoate + CoA + NAD+ → CO2 + NADH + Isovaleryl-CoA | cytosol | 1.2.1.25 | WP_019241365.1 and WP_019241366.1 and WP_019241367.1 and WP_019241368.1 | -
OIVD2: 2-oxoisovalerate dehydrogenase (acylating; 3-methyl-2-oxobutanoate) | 3-Methyl-2-oxobutanoate + CoA + NAD+ → CO2 + NADH + Isobutyryl-CoA | cytosol | 1.2.1.25 | WP_019241365.1 and WP_019241366.1 and WP_019241367.1 and WP_019241368.1 | -
OIVD3: 2-oxoisovalerate dehydrogenase (acylating; 3-methyl-2-oxopentanoate) | (S)-3-Methyl-2-oxopentanoate + CoA + NAD+ → CO2 + NADH + 2-Methylbutanoyl-CoA | cytosol | 1.2.1.25 | WP_019241365.1 and WP_019241366.1 and WP_019241367.1 and WP_019241368.1 | -